Transport in Homo sapiens (part 64 of 100)
Subsystem of EC_HMR (SysBioChalmers/EnzymeConstrained_humanModels), a genome-scale metabolic model of Homo sapiens. It holds 22879 reactions.
The model file names no subsystems; reactions are grouped by the subsystem or pathway that their identifiers have in BiGG, VMH, KEGG or MetaCyc, so a group may be only a fragment of its pathway.

- 2.01733e-07 prot_P06133 [peroxisome] + pmet_HMR_6668 [cytosol] → 4-oxo-9-cis-retinoyl-beta-glucuronide [cytosol] + UDP [cytosol]. (No5), no gene assigned.
- 2.01733e-07 prot_P19224 [peroxisome] + pmet_HMR_6668 [cytosol] → 4-oxo-9-cis-retinoyl-beta-glucuronide [cytosol] + UDP [cytosol]. (No6), no gene assigned.
- 2.01733e-07 prot_Q3SY77 [peroxisome] + pmet_HMR_6668 [cytosol] → 4-oxo-9-cis-retinoyl-beta-glucuronide [cytosol] + UDP [cytosol]. (No7), no gene assigned.
- 2.01733e-07 prot_P16662 [peroxisome] + pmet_HMR_6668 [cytosol] → 4-oxo-9-cis-retinoyl-beta-glucuronide [cytosol] + UDP [cytosol]. (No8), no gene assigned.
- 2.01733e-07 prot_Q9Y4X1 [peroxisome] + pmet_HMR_6668 [cytosol] → 4-oxo-9-cis-retinoyl-beta-glucuronide [cytosol] + UDP [cytosol]. (No9), no gene assigned.
- 2.01733e-07 prot_P54855 [peroxisome] + pmet_HMR_6668 [cytosol] → 4-oxo-9-cis-retinoyl-beta-glucuronide [cytosol] + UDP [cytosol]. (No10), no gene assigned.
- 2.01733e-07 prot_O75795 [peroxisome] + pmet_HMR_6668 [cytosol] → 4-oxo-9-cis-retinoyl-beta-glucuronide [cytosol] + UDP [cytosol]. (No11), no gene assigned.
- 2.01733e-07 prot_O75310 [peroxisome] + pmet_HMR_6668 [cytosol] → 4-oxo-9-cis-retinoyl-beta-glucuronide [cytosol] + UDP [cytosol]. (No12), no gene assigned.
- 2.01733e-07 prot_P35504 [peroxisome] + pmet_HMR_6668 [cytosol] → 4-oxo-9-cis-retinoyl-beta-glucuronide [cytosol] + UDP [cytosol]. (No13), no gene assigned.
- 2.01733e-07 prot_O60656 [peroxisome] + pmet_HMR_6668 [cytosol] → 4-oxo-9-cis-retinoyl-beta-glucuronide [cytosol] + UDP [cytosol]. (No14), no gene assigned.
- 2.01733e-07 prot_P22309 [peroxisome] + pmet_HMR_6668 [cytosol] → 4-oxo-9-cis-retinoyl-beta-glucuronide [cytosol] + UDP [cytosol]. (No15), no gene assigned.
- 2.01733e-07 prot_Q9HAW9 [peroxisome] + pmet_HMR_6668 [cytosol] → 4-oxo-9-cis-retinoyl-beta-glucuronide [cytosol] + UDP [cytosol]. (No16), no gene assigned.
- 2.01733e-07 prot_Q9HAW8 [peroxisome] + pmet_HMR_6668 [cytosol] → 4-oxo-9-cis-retinoyl-beta-glucuronide [cytosol] + UDP [cytosol]. (No17), no gene assigned.
- 2.01733e-07 prot_P35503 [peroxisome] + pmet_HMR_6668 [cytosol] → 4-oxo-9-cis-retinoyl-beta-glucuronide [cytosol] + UDP [cytosol]. (No18), no gene assigned.
- 2.01733e-07 prot_Q9HAW7 [peroxisome] + pmet_HMR_6668 [cytosol] → 4-oxo-9-cis-retinoyl-beta-glucuronide [cytosol] + UDP [cytosol]. (No19), no gene assigned.
- 2.01733e-07 prot_P22310 [peroxisome] + pmet_HMR_6668 [cytosol] → 4-oxo-9-cis-retinoyl-beta-glucuronide [cytosol] + UDP [cytosol]. (No20), no gene assigned.
- 2.01733e-07 prot_P36537 [peroxisome] + pmet_HMR_6669 [endoplasmic reticulum] → 4-oxo-9-cis-retinoyl-beta-glucuronide [endoplasmic reticulum] + UDP [endoplasmic reticulum]. (No1), no gene assigned.
- 2.01733e-07 prot_Q6UWM9 [peroxisome] + pmet_HMR_6669 [endoplasmic reticulum] → 4-oxo-9-cis-retinoyl-beta-glucuronide [endoplasmic reticulum] + UDP [endoplasmic reticulum]. (No2), no gene assigned.
- 2.01733e-07 prot_Q9BY64 [peroxisome] + pmet_HMR_6669 [endoplasmic reticulum] → 4-oxo-9-cis-retinoyl-beta-glucuronide [endoplasmic reticulum] + UDP [endoplasmic reticulum]. (No3), no gene assigned.
- 2.01733e-07 prot_Q6NUS8 [peroxisome] + pmet_HMR_6669 [endoplasmic reticulum] → 4-oxo-9-cis-retinoyl-beta-glucuronide [endoplasmic reticulum] + UDP [endoplasmic reticulum]. (No4), no gene assigned.
- 2.01733e-07 prot_P06133 [peroxisome] + pmet_HMR_6669 [endoplasmic reticulum] → 4-oxo-9-cis-retinoyl-beta-glucuronide [endoplasmic reticulum] + UDP [endoplasmic reticulum]. (No5), no gene assigned.
- 2.01733e-07 prot_P19224 [peroxisome] + pmet_HMR_6669 [endoplasmic reticulum] → 4-oxo-9-cis-retinoyl-beta-glucuronide [endoplasmic reticulum] + UDP [endoplasmic reticulum]. (No6), no gene assigned.
- 2.01733e-07 prot_Q3SY77 [peroxisome] + pmet_HMR_6669 [endoplasmic reticulum] → 4-oxo-9-cis-retinoyl-beta-glucuronide [endoplasmic reticulum] + UDP [endoplasmic reticulum]. (No7), no gene assigned.
- 2.01733e-07 prot_P16662 [peroxisome] + pmet_HMR_6669 [endoplasmic reticulum] → 4-oxo-9-cis-retinoyl-beta-glucuronide [endoplasmic reticulum] + UDP [endoplasmic reticulum]. (No8), no gene assigned.
- 2.01733e-07 prot_Q9Y4X1 [peroxisome] + pmet_HMR_6669 [endoplasmic reticulum] → 4-oxo-9-cis-retinoyl-beta-glucuronide [endoplasmic reticulum] + UDP [endoplasmic reticulum]. (No9), no gene assigned.
- 2.01733e-07 prot_P54855 [peroxisome] + pmet_HMR_6669 [endoplasmic reticulum] → 4-oxo-9-cis-retinoyl-beta-glucuronide [endoplasmic reticulum] + UDP [endoplasmic reticulum]. (No10), no gene assigned.
- 2.01733e-07 prot_O75795 [peroxisome] + pmet_HMR_6669 [endoplasmic reticulum] → 4-oxo-9-cis-retinoyl-beta-glucuronide [endoplasmic reticulum] + UDP [endoplasmic reticulum]. (No11), no gene assigned.
- 2.01733e-07 prot_O75310 [peroxisome] + pmet_HMR_6669 [endoplasmic reticulum] → 4-oxo-9-cis-retinoyl-beta-glucuronide [endoplasmic reticulum] + UDP [endoplasmic reticulum]. (No12), no gene assigned.
- 2.01733e-07 prot_P35504 [peroxisome] + pmet_HMR_6669 [endoplasmic reticulum] → 4-oxo-9-cis-retinoyl-beta-glucuronide [endoplasmic reticulum] + UDP [endoplasmic reticulum]. (No13), no gene assigned.
- 2.01733e-07 prot_O60656 [peroxisome] + pmet_HMR_6669 [endoplasmic reticulum] → 4-oxo-9-cis-retinoyl-beta-glucuronide [endoplasmic reticulum] + UDP [endoplasmic reticulum]. (No14), no gene assigned.
- 2.01733e-07 prot_P22309 [peroxisome] + pmet_HMR_6669 [endoplasmic reticulum] → 4-oxo-9-cis-retinoyl-beta-glucuronide [endoplasmic reticulum] + UDP [endoplasmic reticulum]. (No15), no gene assigned.
- 2.01733e-07 prot_Q9HAW9 [peroxisome] + pmet_HMR_6669 [endoplasmic reticulum] → 4-oxo-9-cis-retinoyl-beta-glucuronide [endoplasmic reticulum] + UDP [endoplasmic reticulum]. (No16), no gene assigned.
- 2.01733e-07 prot_Q9HAW8 [peroxisome] + pmet_HMR_6669 [endoplasmic reticulum] → 4-oxo-9-cis-retinoyl-beta-glucuronide [endoplasmic reticulum] + UDP [endoplasmic reticulum]. (No17), no gene assigned.
- 2.01733e-07 prot_P35503 [peroxisome] + pmet_HMR_6669 [endoplasmic reticulum] → 4-oxo-9-cis-retinoyl-beta-glucuronide [endoplasmic reticulum] + UDP [endoplasmic reticulum]. (No18), no gene assigned.
- 2.01733e-07 prot_Q9HAW7 [peroxisome] + pmet_HMR_6669 [endoplasmic reticulum] → 4-oxo-9-cis-retinoyl-beta-glucuronide [endoplasmic reticulum] + UDP [endoplasmic reticulum]. (No19), no gene assigned.
- 2.01733e-07 prot_P22310 [peroxisome] + pmet_HMR_6669 [endoplasmic reticulum] → 4-oxo-9-cis-retinoyl-beta-glucuronide [endoplasmic reticulum] + UDP [endoplasmic reticulum]. (No20), no gene assigned.
- 3.85802e-09 prot_Q9BPX1 [peroxisome] + pmet_HMR_6670 [cytosol] → 9-cis-4-oxo-13,14-dihydro-retinoate [cytosol] + NADP+ [cytosol]. (No1), no gene assigned.
- 0.000972668 prot_Q9H2F3 [peroxisome] + pmet_HMR_6670 [cytosol] → 9-cis-4-oxo-13,14-dihydro-retinoate [cytosol] + NADP+ [cytosol]. (No2), no gene assigned.
- 3.85802e-09 prot_Q13268 [peroxisome] + pmet_HMR_6670 [cytosol] → 9-cis-4-oxo-13,14-dihydro-retinoate [cytosol] + NADP+ [cytosol]. (No3), no gene assigned.
- 3.85802e-09 prot_Q9BUP3 [peroxisome] + pmet_HMR_6670 [cytosol] → 9-cis-4-oxo-13,14-dihydro-retinoate [cytosol] + NADP+ [cytosol]. (No4), no gene assigned.
- 0.00187688 prot_Q92506 [peroxisome] + pmet_HMR_6670 [cytosol] → 9-cis-4-oxo-13,14-dihydro-retinoate [cytosol] + NADP+ [cytosol]. (No5), no gene assigned.
- 0.000925926 prot_Q8IZV5 [peroxisome] + pmet_HMR_6670 [cytosol] → 9-cis-4-oxo-13,14-dihydro-retinoate [cytosol] + NADP+ [cytosol]. (No6), no gene assigned.
- 3.85802e-09 prot_Q5I0G3 [peroxisome] + pmet_HMR_6670 [cytosol] → 9-cis-4-oxo-13,14-dihydro-retinoate [cytosol] + NADP+ [cytosol]. (No7), no gene assigned.
- 3.85802e-09 prot_Q96NR8 [peroxisome] + pmet_HMR_6670 [cytosol] → 9-cis-4-oxo-13,14-dihydro-retinoate [cytosol] + NADP+ [cytosol]. (No8), no gene assigned.
- 3.85802e-09 prot_Q8N4T8 [peroxisome] + pmet_HMR_6670 [cytosol] → 9-cis-4-oxo-13,14-dihydro-retinoate [cytosol] + NADP+ [cytosol]. (No9), no gene assigned.
- 3.85802e-09 prot_Q13363 [peroxisome] + pmet_HMR_6670 [cytosol] → 9-cis-4-oxo-13,14-dihydro-retinoate [cytosol] + NADP+ [cytosol]. (No10), no gene assigned.
- 3.85802e-09 prot_Q8NBN7 [peroxisome] + pmet_HMR_6670 [cytosol] → 9-cis-4-oxo-13,14-dihydro-retinoate [cytosol] + NADP+ [cytosol]. (No11), no gene assigned.
- 0.000925926 prot_Q9BUT1 [peroxisome] + pmet_HMR_6670 [cytosol] → 9-cis-4-oxo-13,14-dihydro-retinoate [cytosol] + NADP+ [cytosol]. (No12), no gene assigned.
- 3.85802e-09 prot_Q7Z5J1 [peroxisome] + pmet_HMR_6670 [cytosol] → 9-cis-4-oxo-13,14-dihydro-retinoate [cytosol] + NADP+ [cytosol]. (No13), no gene assigned.
- 3.85802e-09 prot_Q8NEX9 [peroxisome] + pmet_HMR_6670 [cytosol] → 9-cis-4-oxo-13,14-dihydro-retinoate [cytosol] + NADP+ [cytosol]. (No14), no gene assigned.
- 0.0138889 prot_Q8N3Y7 [peroxisome] + pmet_HMR_6670 [cytosol] → 9-cis-4-oxo-13,14-dihydro-retinoate [cytosol] + NADP+ [cytosol]. (No15), no gene assigned.
- 3.85802e-09 prot_P80365 [peroxisome] + pmet_HMR_6670 [cytosol] → 9-cis-4-oxo-13,14-dihydro-retinoate [cytosol] + NADP+ [cytosol]. (No16), no gene assigned.
- 3.85802e-09 prot_A6NKP2 [peroxisome] + pmet_HMR_6670 [cytosol] → 9-cis-4-oxo-13,14-dihydro-retinoate [cytosol] + NADP+ [cytosol]. (No17), no gene assigned.
- 3.85802e-09 prot_Q8WUS8 [peroxisome] + pmet_HMR_6670 [cytosol] → 9-cis-4-oxo-13,14-dihydro-retinoate [cytosol] + NADP+ [cytosol]. (No18), no gene assigned.
- 3.85802e-09 prot_Q9NZC7 [peroxisome] + pmet_HMR_6670 [cytosol] → 9-cis-4-oxo-13,14-dihydro-retinoate [cytosol] + NADP+ [cytosol]. (No19), no gene assigned.
- 0.000474834 prot_Q04828 [peroxisome] + pmet_HMR_6670 [cytosol] → 9-cis-4-oxo-13,14-dihydro-retinoate [cytosol] + NADP+ [cytosol]. (No20), no gene assigned.
- 3.85802e-09 prot_P11766 [peroxisome] + pmet_HMR_6670 [cytosol] → 9-cis-4-oxo-13,14-dihydro-retinoate [cytosol] + NADP+ [cytosol]. (No21), no gene assigned.
- 3.85802e-09 prot_O60218 [peroxisome] + pmet_HMR_6670 [cytosol] → 9-cis-4-oxo-13,14-dihydro-retinoate [cytosol] + NADP+ [cytosol]. (No22), no gene assigned.
- 4.78927e-05 prot_Q8NBQ5 [peroxisome] + pmet_HMR_6670 [cytosol] → 9-cis-4-oxo-13,14-dihydro-retinoate [cytosol] + NADP+ [cytosol]. (No23), no gene assigned.
- 0.0251915 prot_P17516 [peroxisome] + pmet_HMR_6670 [cytosol] → 9-cis-4-oxo-13,14-dihydro-retinoate [cytosol] + NADP+ [cytosol]. (No24), no gene assigned.
- 4.78927e-05 prot_C9JRZ8 [peroxisome] + pmet_HMR_6670 [cytosol] → 9-cis-4-oxo-13,14-dihydro-retinoate [cytosol] + NADP+ [cytosol]. (No25), no gene assigned.
- 3.85802e-09 prot_Q9HBH5 [peroxisome] + pmet_HMR_6670 [cytosol] → 9-cis-4-oxo-13,14-dihydro-retinoate [cytosol] + NADP+ [cytosol]. (No26), no gene assigned.
- 0.239919 prot_Q96PD7 [peroxisome] + pmet_HMR_6671 [cytosol] → 11-cis-retinyl-palmitate [cytosol] + CoA [cytosol]. (No1), no gene assigned.
- 0.239919 prot_Q6E213 [peroxisome] + pmet_HMR_6671 [cytosol] → 11-cis-retinyl-palmitate [cytosol] + CoA [cytosol]. (No2), no gene assigned.
- 0.239919 prot_O75907 [peroxisome] + pmet_HMR_6671 [cytosol] → 11-cis-retinyl-palmitate [cytosol] + CoA [cytosol]. (No3), no gene assigned.
- 6.87569e-06 prot_O95237 [peroxisome] + pmet_HMR_6671 [cytosol] → 11-cis-retinyl-palmitate [cytosol] + CoA [cytosol]. (No4), no gene assigned.
- 5.79428e-08 prot_Q58HT5 [peroxisome] + pmet_HMR_6671 [cytosol] → 11-cis-retinyl-palmitate [cytosol] + CoA [cytosol]. (No5), no gene assigned.
- 0.00396825 prot_O94788 [peroxisome] + pmet_HMR_6674 [endoplasmic reticulum] → H+ [endoplasmic reticulum] + NADH [endoplasmic reticulum] + retinoate [endoplasmic reticulum]. (No1), no gene assigned.
- 0.00396825 prot_P00352 [peroxisome] + pmet_HMR_6674 [endoplasmic reticulum] → H+ [endoplasmic reticulum] + NADH [endoplasmic reticulum] + retinoate [endoplasmic reticulum]. (No2), no gene assigned.
- 0.00396825 prot_O94788 [peroxisome] + pmet_HMR_6675 [cytosol] → 13-cis-retinoate [cytosol] + H+ [cytosol] + NADH [cytosol]. (No1), no gene assigned.
- 13-cis-retinoate [cytosol] + NADPH [cytosol] + O2 [cytosol] + 2.89352e-06 prot_Q9NR63 [peroxisome] → 4-oxo-13-cis-retinoate [cytosol] + H+ [cytosol] + H2O [cytosol] + NADP+ [cytosol]. (No1), no gene assigned.
- 13-cis-retinoate [cytosol] + H+ [cytosol] + NADPH [cytosol] + O2 [cytosol] + 2.89352e-06 prot_Q9NR63 [peroxisome] → 5,6-epoxy-13-cis-retinoate [cytosol] + H2O [cytosol] + NADP+ [cytosol]. (No1), no gene assigned.
- 13-cis-retinoate [cytosol] + H+ [cytosol] + NADPH [cytosol] + O2 [cytosol] + 2.89352e-06 prot_Q9NR63 [peroxisome] → 5,8-epoxy-13-cis-retinoate [cytosol] + H2O [cytosol] + NADP+ [cytosol]. (No1), no gene assigned.
- 0.00396825 prot_P00352 [peroxisome] + pmet_HMR_6675 [cytosol] → 13-cis-retinoate [cytosol] + H+ [cytosol] + NADH [cytosol]. (No2), no gene assigned.
- 0.00396825 prot_O94788 [peroxisome] + pmet_HMR_6676 [endoplasmic reticulum] → 13-cis-retinoate [endoplasmic reticulum] + H+ [endoplasmic reticulum] + NADH [endoplasmic reticulum]. (No1), no gene assigned.
- 13-cis-retinoate [endoplasmic reticulum] + NADPH [endoplasmic reticulum] + O2 [endoplasmic reticulum] + 2.89352e-06 prot_Q9NR63 [peroxisome] → 4-oxo-13-cis-retinoate [endoplasmic reticulum] + H+ [endoplasmic reticulum] + H2O [endoplasmic reticulum] + NADP+ [endoplasmic reticulum]. (No1), no gene assigned.
- 13-cis-retinoate [endoplasmic reticulum] + H+ [endoplasmic reticulum] + NADPH [endoplasmic reticulum] + O2 [endoplasmic reticulum] + 2.89352e-06 prot_Q9NR63 [peroxisome] → 5,6-epoxy-13-cis-retinoate [endoplasmic reticulum] + H2O [endoplasmic reticulum] + NADP+ [endoplasmic reticulum]. (No1), no gene assigned.
- 0.00396825 prot_P00352 [peroxisome] + pmet_HMR_6676 [endoplasmic reticulum] → 13-cis-retinoate [endoplasmic reticulum] + H+ [endoplasmic reticulum] + NADH [endoplasmic reticulum]. (No2), no gene assigned.
- 2.01733e-07 prot_P36537 [peroxisome] + pmet_HMR_6679 [cytosol] → 13-cis-retinoyl-glucuronide [cytosol] + UDP [cytosol]. (No1), no gene assigned.
- 2.01733e-07 prot_Q6UWM9 [peroxisome] + pmet_HMR_6679 [cytosol] → 13-cis-retinoyl-glucuronide [cytosol] + UDP [cytosol]. (No2), no gene assigned.
- 2.01733e-07 prot_Q9BY64 [peroxisome] + pmet_HMR_6679 [cytosol] → 13-cis-retinoyl-glucuronide [cytosol] + UDP [cytosol]. (No3), no gene assigned.
- 2.01733e-07 prot_Q6NUS8 [peroxisome] + pmet_HMR_6679 [cytosol] → 13-cis-retinoyl-glucuronide [cytosol] + UDP [cytosol]. (No4), no gene assigned.
- 2.01733e-07 prot_P06133 [peroxisome] + pmet_HMR_6679 [cytosol] → 13-cis-retinoyl-glucuronide [cytosol] + UDP [cytosol]. (No5), no gene assigned.
- 2.01733e-07 prot_P19224 [peroxisome] + pmet_HMR_6679 [cytosol] → 13-cis-retinoyl-glucuronide [cytosol] + UDP [cytosol]. (No6), no gene assigned.
- 2.01733e-07 prot_Q3SY77 [peroxisome] + pmet_HMR_6679 [cytosol] → 13-cis-retinoyl-glucuronide [cytosol] + UDP [cytosol]. (No7), no gene assigned.
- 2.01733e-07 prot_P16662 [peroxisome] + pmet_HMR_6679 [cytosol] → 13-cis-retinoyl-glucuronide [cytosol] + UDP [cytosol]. (No8), no gene assigned.
- 2.01733e-07 prot_Q9Y4X1 [peroxisome] + pmet_HMR_6679 [cytosol] → 13-cis-retinoyl-glucuronide [cytosol] + UDP [cytosol]. (No9), no gene assigned.
- 2.01733e-07 prot_P54855 [peroxisome] + pmet_HMR_6679 [cytosol] → 13-cis-retinoyl-glucuronide [cytosol] + UDP [cytosol]. (No10), no gene assigned.
- 2.01733e-07 prot_O75795 [peroxisome] + pmet_HMR_6679 [cytosol] → 13-cis-retinoyl-glucuronide [cytosol] + UDP [cytosol]. (No11), no gene assigned.
- 2.01733e-07 prot_O75310 [peroxisome] + pmet_HMR_6679 [cytosol] → 13-cis-retinoyl-glucuronide [cytosol] + UDP [cytosol]. (No12), no gene assigned.
- 2.01733e-07 prot_P35504 [peroxisome] + pmet_HMR_6679 [cytosol] → 13-cis-retinoyl-glucuronide [cytosol] + UDP [cytosol]. (No13), no gene assigned.
- 2.01733e-07 prot_O60656 [peroxisome] + pmet_HMR_6679 [cytosol] → 13-cis-retinoyl-glucuronide [cytosol] + UDP [cytosol]. (No14), no gene assigned.
- 2.01733e-07 prot_P22309 [peroxisome] + pmet_HMR_6679 [cytosol] → 13-cis-retinoyl-glucuronide [cytosol] + UDP [cytosol]. (No15), no gene assigned.
- 2.01733e-07 prot_Q9HAW9 [peroxisome] + pmet_HMR_6679 [cytosol] → 13-cis-retinoyl-glucuronide [cytosol] + UDP [cytosol]. (No16), no gene assigned.
- 2.01733e-07 prot_Q9HAW8 [peroxisome] + pmet_HMR_6679 [cytosol] → 13-cis-retinoyl-glucuronide [cytosol] + UDP [cytosol]. (No17), no gene assigned.
- 2.01733e-07 prot_P35503 [peroxisome] + pmet_HMR_6679 [cytosol] → 13-cis-retinoyl-glucuronide [cytosol] + UDP [cytosol]. (No18), no gene assigned.
- 2.01733e-07 prot_Q9HAW7 [peroxisome] + pmet_HMR_6679 [cytosol] → 13-cis-retinoyl-glucuronide [cytosol] + UDP [cytosol]. (No19), no gene assigned.
- 2.01733e-07 prot_P22310 [peroxisome] + pmet_HMR_6679 [cytosol] → 13-cis-retinoyl-glucuronide [cytosol] + UDP [cytosol]. (No20), no gene assigned.
- 2.01733e-07 prot_P36537 [peroxisome] + pmet_HMR_6680 [endoplasmic reticulum] → 13-cis-retinoyl-beta-D-glucuronide [endoplasmic reticulum] + UDP [endoplasmic reticulum]. (No1), no gene assigned.
- 2.01733e-07 prot_Q6UWM9 [peroxisome] + pmet_HMR_6680 [endoplasmic reticulum] → 13-cis-retinoyl-beta-D-glucuronide [endoplasmic reticulum] + UDP [endoplasmic reticulum]. (No2), no gene assigned.
- 2.01733e-07 prot_Q9BY64 [peroxisome] + pmet_HMR_6680 [endoplasmic reticulum] → 13-cis-retinoyl-beta-D-glucuronide [endoplasmic reticulum] + UDP [endoplasmic reticulum]. (No3), no gene assigned.
- 2.01733e-07 prot_Q6NUS8 [peroxisome] + pmet_HMR_6680 [endoplasmic reticulum] → 13-cis-retinoyl-beta-D-glucuronide [endoplasmic reticulum] + UDP [endoplasmic reticulum]. (No4), no gene assigned.
- 2.01733e-07 prot_P06133 [peroxisome] + pmet_HMR_6680 [endoplasmic reticulum] → 13-cis-retinoyl-beta-D-glucuronide [endoplasmic reticulum] + UDP [endoplasmic reticulum]. (No5), no gene assigned.
- 2.01733e-07 prot_P19224 [peroxisome] + pmet_HMR_6680 [endoplasmic reticulum] → 13-cis-retinoyl-beta-D-glucuronide [endoplasmic reticulum] + UDP [endoplasmic reticulum]. (No6), no gene assigned.
- 2.01733e-07 prot_Q3SY77 [peroxisome] + pmet_HMR_6680 [endoplasmic reticulum] → 13-cis-retinoyl-beta-D-glucuronide [endoplasmic reticulum] + UDP [endoplasmic reticulum]. (No7), no gene assigned.
- 2.01733e-07 prot_P16662 [peroxisome] + pmet_HMR_6680 [endoplasmic reticulum] → 13-cis-retinoyl-beta-D-glucuronide [endoplasmic reticulum] + UDP [endoplasmic reticulum]. (No8), no gene assigned.
- 2.01733e-07 prot_Q9Y4X1 [peroxisome] + pmet_HMR_6680 [endoplasmic reticulum] → 13-cis-retinoyl-beta-D-glucuronide [endoplasmic reticulum] + UDP [endoplasmic reticulum]. (No9), no gene assigned.
- 2.01733e-07 prot_P54855 [peroxisome] + pmet_HMR_6680 [endoplasmic reticulum] → 13-cis-retinoyl-beta-D-glucuronide [endoplasmic reticulum] + UDP [endoplasmic reticulum]. (No10), no gene assigned.
- 2.01733e-07 prot_O75795 [peroxisome] + pmet_HMR_6680 [endoplasmic reticulum] → 13-cis-retinoyl-beta-D-glucuronide [endoplasmic reticulum] + UDP [endoplasmic reticulum]. (No11), no gene assigned.
- 2.01733e-07 prot_O75310 [peroxisome] + pmet_HMR_6680 [endoplasmic reticulum] → 13-cis-retinoyl-beta-D-glucuronide [endoplasmic reticulum] + UDP [endoplasmic reticulum]. (No12), no gene assigned.
- 2.01733e-07 prot_P35504 [peroxisome] + pmet_HMR_6680 [endoplasmic reticulum] → 13-cis-retinoyl-beta-D-glucuronide [endoplasmic reticulum] + UDP [endoplasmic reticulum]. (No13), no gene assigned.
- 2.01733e-07 prot_O60656 [peroxisome] + pmet_HMR_6680 [endoplasmic reticulum] → 13-cis-retinoyl-beta-D-glucuronide [endoplasmic reticulum] + UDP [endoplasmic reticulum]. (No14), no gene assigned.
- 2.01733e-07 prot_P22309 [peroxisome] + pmet_HMR_6680 [endoplasmic reticulum] → 13-cis-retinoyl-beta-D-glucuronide [endoplasmic reticulum] + UDP [endoplasmic reticulum]. (No15), no gene assigned.
- 2.01733e-07 prot_Q9HAW9 [peroxisome] + pmet_HMR_6680 [endoplasmic reticulum] → 13-cis-retinoyl-beta-D-glucuronide [endoplasmic reticulum] + UDP [endoplasmic reticulum]. (No16), no gene assigned.
- 2.01733e-07 prot_Q9HAW8 [peroxisome] + pmet_HMR_6680 [endoplasmic reticulum] → 13-cis-retinoyl-beta-D-glucuronide [endoplasmic reticulum] + UDP [endoplasmic reticulum]. (No17), no gene assigned.
- 2.01733e-07 prot_P35503 [peroxisome] + pmet_HMR_6680 [endoplasmic reticulum] → 13-cis-retinoyl-beta-D-glucuronide [endoplasmic reticulum] + UDP [endoplasmic reticulum]. (No18), no gene assigned.
- 2.01733e-07 prot_Q9HAW7 [peroxisome] + pmet_HMR_6680 [endoplasmic reticulum] → 13-cis-retinoyl-beta-D-glucuronide [endoplasmic reticulum] + UDP [endoplasmic reticulum]. (No19), no gene assigned.
- 2.01733e-07 prot_P22310 [peroxisome] + pmet_HMR_6680 [endoplasmic reticulum] → 13-cis-retinoyl-beta-D-glucuronide [endoplasmic reticulum] + UDP [endoplasmic reticulum]. (No20), no gene assigned.
- 2.01733e-07 prot_P36537 [peroxisome] + pmet_HMR_6685 [cytosol] → rac-5,6-epoxy-retinoyl-beta-D-glucuronide [cytosol] + UDP [cytosol]. (No1), no gene assigned.
- 2.01733e-07 prot_Q6UWM9 [peroxisome] + pmet_HMR_6685 [cytosol] → rac-5,6-epoxy-retinoyl-beta-D-glucuronide [cytosol] + UDP [cytosol]. (No2), no gene assigned.
- 2.01733e-07 prot_Q9BY64 [peroxisome] + pmet_HMR_6685 [cytosol] → rac-5,6-epoxy-retinoyl-beta-D-glucuronide [cytosol] + UDP [cytosol]. (No3), no gene assigned.
- 2.01733e-07 prot_Q6NUS8 [peroxisome] + pmet_HMR_6685 [cytosol] → rac-5,6-epoxy-retinoyl-beta-D-glucuronide [cytosol] + UDP [cytosol]. (No4), no gene assigned.
- 2.01733e-07 prot_P06133 [peroxisome] + pmet_HMR_6685 [cytosol] → rac-5,6-epoxy-retinoyl-beta-D-glucuronide [cytosol] + UDP [cytosol]. (No5), no gene assigned.
- 2.01733e-07 prot_P19224 [peroxisome] + pmet_HMR_6685 [cytosol] → rac-5,6-epoxy-retinoyl-beta-D-glucuronide [cytosol] + UDP [cytosol]. (No6), no gene assigned.
- 2.01733e-07 prot_Q3SY77 [peroxisome] + pmet_HMR_6685 [cytosol] → rac-5,6-epoxy-retinoyl-beta-D-glucuronide [cytosol] + UDP [cytosol]. (No7), no gene assigned.
- 2.01733e-07 prot_P16662 [peroxisome] + pmet_HMR_6685 [cytosol] → rac-5,6-epoxy-retinoyl-beta-D-glucuronide [cytosol] + UDP [cytosol]. (No8), no gene assigned.
- 2.01733e-07 prot_Q9Y4X1 [peroxisome] + pmet_HMR_6685 [cytosol] → rac-5,6-epoxy-retinoyl-beta-D-glucuronide [cytosol] + UDP [cytosol]. (No9), no gene assigned.
- 2.01733e-07 prot_P54855 [peroxisome] + pmet_HMR_6685 [cytosol] → rac-5,6-epoxy-retinoyl-beta-D-glucuronide [cytosol] + UDP [cytosol]. (No10), no gene assigned.
- 2.01733e-07 prot_O75795 [peroxisome] + pmet_HMR_6685 [cytosol] → rac-5,6-epoxy-retinoyl-beta-D-glucuronide [cytosol] + UDP [cytosol]. (No11), no gene assigned.
- 2.01733e-07 prot_O75310 [peroxisome] + pmet_HMR_6685 [cytosol] → rac-5,6-epoxy-retinoyl-beta-D-glucuronide [cytosol] + UDP [cytosol]. (No12), no gene assigned.
- 2.01733e-07 prot_P35504 [peroxisome] + pmet_HMR_6685 [cytosol] → rac-5,6-epoxy-retinoyl-beta-D-glucuronide [cytosol] + UDP [cytosol]. (No13), no gene assigned.
- 2.01733e-07 prot_O60656 [peroxisome] + pmet_HMR_6685 [cytosol] → rac-5,6-epoxy-retinoyl-beta-D-glucuronide [cytosol] + UDP [cytosol]. (No14), no gene assigned.
- 2.01733e-07 prot_P22309 [peroxisome] + pmet_HMR_6685 [cytosol] → rac-5,6-epoxy-retinoyl-beta-D-glucuronide [cytosol] + UDP [cytosol]. (No15), no gene assigned.
- 2.01733e-07 prot_Q9HAW9 [peroxisome] + pmet_HMR_6685 [cytosol] → rac-5,6-epoxy-retinoyl-beta-D-glucuronide [cytosol] + UDP [cytosol]. (No16), no gene assigned.
- 2.01733e-07 prot_Q9HAW8 [peroxisome] + pmet_HMR_6685 [cytosol] → rac-5,6-epoxy-retinoyl-beta-D-glucuronide [cytosol] + UDP [cytosol]. (No17), no gene assigned.
- 2.01733e-07 prot_P35503 [peroxisome] + pmet_HMR_6685 [cytosol] → rac-5,6-epoxy-retinoyl-beta-D-glucuronide [cytosol] + UDP [cytosol]. (No18), no gene assigned.
- 2.01733e-07 prot_Q9HAW7 [peroxisome] + pmet_HMR_6685 [cytosol] → rac-5,6-epoxy-retinoyl-beta-D-glucuronide [cytosol] + UDP [cytosol]. (No19), no gene assigned.
- 2.01733e-07 prot_P22310 [peroxisome] + pmet_HMR_6685 [cytosol] → rac-5,6-epoxy-retinoyl-beta-D-glucuronide [cytosol] + UDP [cytosol]. (No20), no gene assigned.
- 2.01733e-07 prot_P36537 [peroxisome] + pmet_HMR_6686 [endoplasmic reticulum] → rac-5,6-epoxy-retinoyl-beta-D-glucuronide [endoplasmic reticulum] + UDP [endoplasmic reticulum]. (No1), no gene assigned.
- 2.01733e-07 prot_Q6UWM9 [peroxisome] + pmet_HMR_6686 [endoplasmic reticulum] → rac-5,6-epoxy-retinoyl-beta-D-glucuronide [endoplasmic reticulum] + UDP [endoplasmic reticulum]. (No2), no gene assigned.
- 2.01733e-07 prot_Q9BY64 [peroxisome] + pmet_HMR_6686 [endoplasmic reticulum] → rac-5,6-epoxy-retinoyl-beta-D-glucuronide [endoplasmic reticulum] + UDP [endoplasmic reticulum]. (No3), no gene assigned.
- 2.01733e-07 prot_Q6NUS8 [peroxisome] + pmet_HMR_6686 [endoplasmic reticulum] → rac-5,6-epoxy-retinoyl-beta-D-glucuronide [endoplasmic reticulum] + UDP [endoplasmic reticulum]. (No4), no gene assigned.
- 2.01733e-07 prot_P06133 [peroxisome] + pmet_HMR_6686 [endoplasmic reticulum] → rac-5,6-epoxy-retinoyl-beta-D-glucuronide [endoplasmic reticulum] + UDP [endoplasmic reticulum]. (No5), no gene assigned.
- 2.01733e-07 prot_P19224 [peroxisome] + pmet_HMR_6686 [endoplasmic reticulum] → rac-5,6-epoxy-retinoyl-beta-D-glucuronide [endoplasmic reticulum] + UDP [endoplasmic reticulum]. (No6), no gene assigned.
- 2.01733e-07 prot_Q3SY77 [peroxisome] + pmet_HMR_6686 [endoplasmic reticulum] → rac-5,6-epoxy-retinoyl-beta-D-glucuronide [endoplasmic reticulum] + UDP [endoplasmic reticulum]. (No7), no gene assigned.
- 2.01733e-07 prot_P16662 [peroxisome] + pmet_HMR_6686 [endoplasmic reticulum] → rac-5,6-epoxy-retinoyl-beta-D-glucuronide [endoplasmic reticulum] + UDP [endoplasmic reticulum]. (No8), no gene assigned.
- 2.01733e-07 prot_Q9Y4X1 [peroxisome] + pmet_HMR_6686 [endoplasmic reticulum] → rac-5,6-epoxy-retinoyl-beta-D-glucuronide [endoplasmic reticulum] + UDP [endoplasmic reticulum]. (No9), no gene assigned.
- 2.01733e-07 prot_P54855 [peroxisome] + pmet_HMR_6686 [endoplasmic reticulum] → rac-5,6-epoxy-retinoyl-beta-D-glucuronide [endoplasmic reticulum] + UDP [endoplasmic reticulum]. (No10), no gene assigned.
- 2.01733e-07 prot_O75795 [peroxisome] + pmet_HMR_6686 [endoplasmic reticulum] → rac-5,6-epoxy-retinoyl-beta-D-glucuronide [endoplasmic reticulum] + UDP [endoplasmic reticulum]. (No11), no gene assigned.
- 2.01733e-07 prot_O75310 [peroxisome] + pmet_HMR_6686 [endoplasmic reticulum] → rac-5,6-epoxy-retinoyl-beta-D-glucuronide [endoplasmic reticulum] + UDP [endoplasmic reticulum]. (No12), no gene assigned.
- 2.01733e-07 prot_P35504 [peroxisome] + pmet_HMR_6686 [endoplasmic reticulum] → rac-5,6-epoxy-retinoyl-beta-D-glucuronide [endoplasmic reticulum] + UDP [endoplasmic reticulum]. (No13), no gene assigned.
- 2.01733e-07 prot_O60656 [peroxisome] + pmet_HMR_6686 [endoplasmic reticulum] → rac-5,6-epoxy-retinoyl-beta-D-glucuronide [endoplasmic reticulum] + UDP [endoplasmic reticulum]. (No14), no gene assigned.
- 2.01733e-07 prot_P22309 [peroxisome] + pmet_HMR_6686 [endoplasmic reticulum] → rac-5,6-epoxy-retinoyl-beta-D-glucuronide [endoplasmic reticulum] + UDP [endoplasmic reticulum]. (No15), no gene assigned.
- 2.01733e-07 prot_Q9HAW9 [peroxisome] + pmet_HMR_6686 [endoplasmic reticulum] → rac-5,6-epoxy-retinoyl-beta-D-glucuronide [endoplasmic reticulum] + UDP [endoplasmic reticulum]. (No16), no gene assigned.
- 2.01733e-07 prot_Q9HAW8 [peroxisome] + pmet_HMR_6686 [endoplasmic reticulum] → rac-5,6-epoxy-retinoyl-beta-D-glucuronide [endoplasmic reticulum] + UDP [endoplasmic reticulum]. (No17), no gene assigned.
- 2.01733e-07 prot_P35503 [peroxisome] + pmet_HMR_6686 [endoplasmic reticulum] → rac-5,6-epoxy-retinoyl-beta-D-glucuronide [endoplasmic reticulum] + UDP [endoplasmic reticulum]. (No18), no gene assigned.
- 2.01733e-07 prot_Q9HAW7 [peroxisome] + pmet_HMR_6686 [endoplasmic reticulum] → rac-5,6-epoxy-retinoyl-beta-D-glucuronide [endoplasmic reticulum] + UDP [endoplasmic reticulum]. (No19), no gene assigned.
- 2.01733e-07 prot_P22310 [peroxisome] + pmet_HMR_6686 [endoplasmic reticulum] → rac-5,6-epoxy-retinoyl-beta-D-glucuronide [endoplasmic reticulum] + UDP [endoplasmic reticulum]. (No20), no gene assigned.
- 2.01733e-07 prot_P36537 [peroxisome] + pmet_HMR_6704 [cytosol] → rac-4-hydroxy-4-O-(beta-D-glucuronide)-all-trans-retinoate [cytosol] + UDP [cytosol]. (No1), no gene assigned.
- 2.01733e-07 prot_Q6UWM9 [peroxisome] + pmet_HMR_6704 [cytosol] → rac-4-hydroxy-4-O-(beta-D-glucuronide)-all-trans-retinoate [cytosol] + UDP [cytosol]. (No2), no gene assigned.
- 2.01733e-07 prot_Q9BY64 [peroxisome] + pmet_HMR_6704 [cytosol] → rac-4-hydroxy-4-O-(beta-D-glucuronide)-all-trans-retinoate [cytosol] + UDP [cytosol]. (No3), no gene assigned.
- 2.01733e-07 prot_Q6NUS8 [peroxisome] + pmet_HMR_6704 [cytosol] → rac-4-hydroxy-4-O-(beta-D-glucuronide)-all-trans-retinoate [cytosol] + UDP [cytosol]. (No4), no gene assigned.
- 2.01733e-07 prot_P06133 [peroxisome] + pmet_HMR_6704 [cytosol] → rac-4-hydroxy-4-O-(beta-D-glucuronide)-all-trans-retinoate [cytosol] + UDP [cytosol]. (No5), no gene assigned.
- 2.01733e-07 prot_P19224 [peroxisome] + pmet_HMR_6704 [cytosol] → rac-4-hydroxy-4-O-(beta-D-glucuronide)-all-trans-retinoate [cytosol] + UDP [cytosol]. (No6), no gene assigned.
- 2.01733e-07 prot_Q3SY77 [peroxisome] + pmet_HMR_6704 [cytosol] → rac-4-hydroxy-4-O-(beta-D-glucuronide)-all-trans-retinoate [cytosol] + UDP [cytosol]. (No7), no gene assigned.
- 2.01733e-07 prot_P16662 [peroxisome] + pmet_HMR_6704 [cytosol] → rac-4-hydroxy-4-O-(beta-D-glucuronide)-all-trans-retinoate [cytosol] + UDP [cytosol]. (No8), no gene assigned.
- 2.01733e-07 prot_Q9Y4X1 [peroxisome] + pmet_HMR_6704 [cytosol] → rac-4-hydroxy-4-O-(beta-D-glucuronide)-all-trans-retinoate [cytosol] + UDP [cytosol]. (No9), no gene assigned.
- 2.01733e-07 prot_P54855 [peroxisome] + pmet_HMR_6704 [cytosol] → rac-4-hydroxy-4-O-(beta-D-glucuronide)-all-trans-retinoate [cytosol] + UDP [cytosol]. (No10), no gene assigned.
- 2.01733e-07 prot_O75795 [peroxisome] + pmet_HMR_6704 [cytosol] → rac-4-hydroxy-4-O-(beta-D-glucuronide)-all-trans-retinoate [cytosol] + UDP [cytosol]. (No11), no gene assigned.
- 2.01733e-07 prot_O75310 [peroxisome] + pmet_HMR_6704 [cytosol] → rac-4-hydroxy-4-O-(beta-D-glucuronide)-all-trans-retinoate [cytosol] + UDP [cytosol]. (No12), no gene assigned.
- 2.01733e-07 prot_P35504 [peroxisome] + pmet_HMR_6704 [cytosol] → rac-4-hydroxy-4-O-(beta-D-glucuronide)-all-trans-retinoate [cytosol] + UDP [cytosol]. (No13), no gene assigned.
- 2.01733e-07 prot_O60656 [peroxisome] + pmet_HMR_6704 [cytosol] → rac-4-hydroxy-4-O-(beta-D-glucuronide)-all-trans-retinoate [cytosol] + UDP [cytosol]. (No14), no gene assigned.
- 2.01733e-07 prot_P22309 [peroxisome] + pmet_HMR_6704 [cytosol] → rac-4-hydroxy-4-O-(beta-D-glucuronide)-all-trans-retinoate [cytosol] + UDP [cytosol]. (No15), no gene assigned.
- 2.01733e-07 prot_Q9HAW9 [peroxisome] + pmet_HMR_6704 [cytosol] → rac-4-hydroxy-4-O-(beta-D-glucuronide)-all-trans-retinoate [cytosol] + UDP [cytosol]. (No16), no gene assigned.
- 2.01733e-07 prot_Q9HAW8 [peroxisome] + pmet_HMR_6704 [cytosol] → rac-4-hydroxy-4-O-(beta-D-glucuronide)-all-trans-retinoate [cytosol] + UDP [cytosol]. (No17), no gene assigned.
- 2.01733e-07 prot_P35503 [peroxisome] + pmet_HMR_6704 [cytosol] → rac-4-hydroxy-4-O-(beta-D-glucuronide)-all-trans-retinoate [cytosol] + UDP [cytosol]. (No18), no gene assigned.
- 2.01733e-07 prot_Q9HAW7 [peroxisome] + pmet_HMR_6704 [cytosol] → rac-4-hydroxy-4-O-(beta-D-glucuronide)-all-trans-retinoate [cytosol] + UDP [cytosol]. (No19), no gene assigned.
- 2.01733e-07 prot_P22310 [peroxisome] + pmet_HMR_6704 [cytosol] → rac-4-hydroxy-4-O-(beta-D-glucuronide)-all-trans-retinoate [cytosol] + UDP [cytosol]. (No20), no gene assigned.
- 2.01733e-07 prot_P36537 [peroxisome] + pmet_HMR_6705 [endoplasmic reticulum] → rac-4-hydroxy-4-O-(beta-D-glucuronide)-all-trans-retinoate [endoplasmic reticulum] + UDP [endoplasmic reticulum]. (No1), no gene assigned.
- 2.01733e-07 prot_Q6UWM9 [peroxisome] + pmet_HMR_6705 [endoplasmic reticulum] → rac-4-hydroxy-4-O-(beta-D-glucuronide)-all-trans-retinoate [endoplasmic reticulum] + UDP [endoplasmic reticulum]. (No2), no gene assigned.
- 2.01733e-07 prot_Q9BY64 [peroxisome] + pmet_HMR_6705 [endoplasmic reticulum] → rac-4-hydroxy-4-O-(beta-D-glucuronide)-all-trans-retinoate [endoplasmic reticulum] + UDP [endoplasmic reticulum]. (No3), no gene assigned.
- 2.01733e-07 prot_Q6NUS8 [peroxisome] + pmet_HMR_6705 [endoplasmic reticulum] → rac-4-hydroxy-4-O-(beta-D-glucuronide)-all-trans-retinoate [endoplasmic reticulum] + UDP [endoplasmic reticulum]. (No4), no gene assigned.
- 2.01733e-07 prot_P06133 [peroxisome] + pmet_HMR_6705 [endoplasmic reticulum] → rac-4-hydroxy-4-O-(beta-D-glucuronide)-all-trans-retinoate [endoplasmic reticulum] + UDP [endoplasmic reticulum]. (No5), no gene assigned.
- 2.01733e-07 prot_P19224 [peroxisome] + pmet_HMR_6705 [endoplasmic reticulum] → rac-4-hydroxy-4-O-(beta-D-glucuronide)-all-trans-retinoate [endoplasmic reticulum] + UDP [endoplasmic reticulum]. (No6), no gene assigned.
- 2.01733e-07 prot_Q3SY77 [peroxisome] + pmet_HMR_6705 [endoplasmic reticulum] → rac-4-hydroxy-4-O-(beta-D-glucuronide)-all-trans-retinoate [endoplasmic reticulum] + UDP [endoplasmic reticulum]. (No7), no gene assigned.
- 2.01733e-07 prot_P16662 [peroxisome] + pmet_HMR_6705 [endoplasmic reticulum] → rac-4-hydroxy-4-O-(beta-D-glucuronide)-all-trans-retinoate [endoplasmic reticulum] + UDP [endoplasmic reticulum]. (No8), no gene assigned.
- 2.01733e-07 prot_Q9Y4X1 [peroxisome] + pmet_HMR_6705 [endoplasmic reticulum] → rac-4-hydroxy-4-O-(beta-D-glucuronide)-all-trans-retinoate [endoplasmic reticulum] + UDP [endoplasmic reticulum]. (No9), no gene assigned.
- 2.01733e-07 prot_P54855 [peroxisome] + pmet_HMR_6705 [endoplasmic reticulum] → rac-4-hydroxy-4-O-(beta-D-glucuronide)-all-trans-retinoate [endoplasmic reticulum] + UDP [endoplasmic reticulum]. (No10), no gene assigned.
- 2.01733e-07 prot_O75795 [peroxisome] + pmet_HMR_6705 [endoplasmic reticulum] → rac-4-hydroxy-4-O-(beta-D-glucuronide)-all-trans-retinoate [endoplasmic reticulum] + UDP [endoplasmic reticulum]. (No11), no gene assigned.
- 2.01733e-07 prot_O75310 [peroxisome] + pmet_HMR_6705 [endoplasmic reticulum] → rac-4-hydroxy-4-O-(beta-D-glucuronide)-all-trans-retinoate [endoplasmic reticulum] + UDP [endoplasmic reticulum]. (No12), no gene assigned.
- 2.01733e-07 prot_P35504 [peroxisome] + pmet_HMR_6705 [endoplasmic reticulum] → rac-4-hydroxy-4-O-(beta-D-glucuronide)-all-trans-retinoate [endoplasmic reticulum] + UDP [endoplasmic reticulum]. (No13), no gene assigned.
- 2.01733e-07 prot_O60656 [peroxisome] + pmet_HMR_6705 [endoplasmic reticulum] → rac-4-hydroxy-4-O-(beta-D-glucuronide)-all-trans-retinoate [endoplasmic reticulum] + UDP [endoplasmic reticulum]. (No14), no gene assigned.
- 2.01733e-07 prot_P22309 [peroxisome] + pmet_HMR_6705 [endoplasmic reticulum] → rac-4-hydroxy-4-O-(beta-D-glucuronide)-all-trans-retinoate [endoplasmic reticulum] + UDP [endoplasmic reticulum]. (No15), no gene assigned.
- 2.01733e-07 prot_Q9HAW9 [peroxisome] + pmet_HMR_6705 [endoplasmic reticulum] → rac-4-hydroxy-4-O-(beta-D-glucuronide)-all-trans-retinoate [endoplasmic reticulum] + UDP [endoplasmic reticulum]. (No16), no gene assigned.
- 2.01733e-07 prot_Q9HAW8 [peroxisome] + pmet_HMR_6705 [endoplasmic reticulum] → rac-4-hydroxy-4-O-(beta-D-glucuronide)-all-trans-retinoate [endoplasmic reticulum] + UDP [endoplasmic reticulum]. (No17), no gene assigned.
- 2.01733e-07 prot_P35503 [peroxisome] + pmet_HMR_6705 [endoplasmic reticulum] → rac-4-hydroxy-4-O-(beta-D-glucuronide)-all-trans-retinoate [endoplasmic reticulum] + UDP [endoplasmic reticulum]. (No18), no gene assigned.
- 2.01733e-07 prot_Q9HAW7 [peroxisome] + pmet_HMR_6705 [endoplasmic reticulum] → rac-4-hydroxy-4-O-(beta-D-glucuronide)-all-trans-retinoate [endoplasmic reticulum] + UDP [endoplasmic reticulum]. (No19), no gene assigned.
- 2.01733e-07 prot_P22310 [peroxisome] + pmet_HMR_6705 [endoplasmic reticulum] → rac-4-hydroxy-4-O-(beta-D-glucuronide)-all-trans-retinoate [endoplasmic reticulum] + UDP [endoplasmic reticulum]. (No20), no gene assigned.
- beta-carotene [cytosol] + O2 [cytosol] + 3.7037e-05 prot_Q9HAY6 [peroxisome] → 2 retinal [cytosol]. (No1), no gene assigned.
- 4.78927e-05 prot_O14756 [peroxisome] + pmet_HMR_8709 [cytosol] → 11-cis-retinol [cytosol] + NADP+ [cytosol]. (No1), no gene assigned.
- 2.39919e-05 prot_Q92781 [peroxisome] + pmet_HMR_8709 [cytosol] → 11-cis-retinol [cytosol] + NADP+ [cytosol]. (No2), no gene assigned.
- 3.85802e-09 prot_O75452 [peroxisome] + pmet_HMR_8709 [cytosol] → 11-cis-retinol [cytosol] + NADP+ [cytosol]. (No3), no gene assigned.
- 3.85802e-09 prot_P12271 [peroxisome] + pmet_HMR_8709 [cytosol] → 11-cis-retinol [cytosol] + NADP+ [cytosol]. (No4), no gene assigned.
- 0.0138889 prot_Q8N3Y7 [peroxisome] + pmet_HMR_8709 [cytosol] → 11-cis-retinol [cytosol] + NADP+ [cytosol]. (No5), no gene assigned.
- 3.85802e-09 prot_Q6PKH6 [peroxisome] + pmet_HMR_8709 [cytosol] → 11-cis-retinol [cytosol] + NADP+ [cytosol]. (No6), no gene assigned.
- 2.01733e-07 prot_Q9HAW9 [peroxisome] + pmet_HMR_8713 [endoplasmic reticulum] → retinoyl-glucuronide [endoplasmic reticulum] + UDP [endoplasmic reticulum]. (No1), no gene assigned.
- 2.01733e-07 prot_Q9HAW8 [peroxisome] + pmet_HMR_8713 [endoplasmic reticulum] → retinoyl-glucuronide [endoplasmic reticulum] + UDP [endoplasmic reticulum]. (No2), no gene assigned.
- 2.01733e-07 prot_Q9HAW9 [peroxisome] + pmet_HMR_8717 [endoplasmic reticulum] → 13-cis-retinoyl-glucuronide [endoplasmic reticulum] + UDP [endoplasmic reticulum]. (No1), no gene assigned.
- 2.01733e-07 prot_Q9HAW8 [peroxisome] + pmet_HMR_8717 [endoplasmic reticulum] → 13-cis-retinoyl-glucuronide [endoplasmic reticulum] + UDP [endoplasmic reticulum]. (No2), no gene assigned.
- 9.61169e-07 prot_P15309 [peroxisome] + pmet_HMR_6507 [cytosol] → Pi [cytosol] + riboflavin [cytosol]. (No1), no gene assigned.
- ATP [cytosol] + riboflavin [cytosol] + 0.00277778 prot_Q969G6 [peroxisome] → ADP [cytosol] + FMN [cytosol]. (No1), no gene assigned.